Metabolic pathways - Rhizobium sp. N731 (part 5 of 9)
KEGG pathway rhx01100
Organism: Rhizobium sp. N731 (Prokaryotes > Bacteria > Alphaproteobacteria > Rhizobium)
The steps and any description are KEGG's general ones. This genome's genes are matched to them by orthology.

Thiamine biosynthesis, prokaryotes, AIR (+ DXP/glycine) => TMP/TPP (module M00895, partly present):
6. New starting compound: Aminoimidazole ribotide <=> 4-Amino-2-methyl-5-(phosphooxymethyl)pyrimidine. Aminoimidazole ribotide + S-Adenosyl-L-methionine <=> 4-Amino-2-methyl-5-(phosphooxymethyl)pyrimidine + 5'-Deoxyadenosine + L-Methionine + Formate + CO (R03472, EC 4.1.99.17). Catalysed by phosphomethylpyrimidine synthase: thiC (AMK02_PA00082).
7. 4-Amino-2-methyl-5-(phosphooxymethyl)pyrimidine <=> 4-Amino-5-hydroxymethyl-2-methylpyrimidine diphosphate. Reaction R04509 (thiD), as in step 3 of module M00899.
8. 4-Amino-5-hydroxymethyl-2-methylpyrimidine diphosphate + 2-(2-Carboxy-4-methylthiazol-5-yl)ethyl phosphate <=> Thiamin monophosphate. 4-Amino-5-hydroxymethyl-2-methylpyrimidine diphosphate + 2-(2-Carboxy-4-methylthiazol-5-yl)ethyl phosphate <=> Thiamin monophosphate + Diphosphate + CO2 (R10712, EC 2.5.1.3). Catalysed by thiamine-phosphate pyrophosphorylase: AMK02_CH03639, thiE-1, thiE-2.
9. Thiamin monophosphate <=> Thiamin diphosphate. Reaction R00617. No gene is listed for this step.

Methylcitrate cycle (module M00982, partly present):
1. Oxaloacetate + Propanoyl-CoA <=> 2-Methylcitrate. Reaction R00931. No gene is listed for this step.
2. 2-Methylcitrate <=> 2-Methyl-trans-aconitate. Reaction R11263. No gene is listed for this step.
3. 2-Methyl-trans-aconitate <=> (Z)-But-2-ene-1,2,3-tricarboxylate. Reaction R11264. No gene is listed for this step.
4. (Z)-But-2-ene-1,2,3-tricarboxylate <=> (2S,3R)-3-Hydroxybutane-1,2,3-tricarboxylate. (2S,3R)-3-Hydroxybutane-1,2,3-tricarboxylate <=> (Z)-But-2-ene-1,2,3-tricarboxylate + H2O (R04425, EC 4.2.1.99). Catalysed by aconitate hydratase A / 2-methylisocitrate dehydratase: acnA.
5. (2S,3R)-3-Hydroxybutane-1,2,3-tricarboxylate <=> Succinate. (2S,3R)-3-Hydroxybutane-1,2,3-tricarboxylate <=> Pyruvate + Succinate (R00409, EC 4.1.3.30). Catalysed by isocitrate/methylisocitrate lyase: aceA.
6. Succinate <=> Fumarate. Reaction R02164 (sdhA, sdhB, sdhC, sdhD), as in step 8 of module M00009.
7. Fumarate <=> (S)-Malate. Reaction R01082 (fumA, fumC), as in step 9 of module M00009.
8. (S)-Malate <=> Oxaloacetate. Reaction R00342 (mdh), as in step 10 of module M00009.

GABA (gamma-Aminobutyrate) shunt (module M00027, partly present):
1. L-Glutamate <=> 4-Aminobutanoate. Reaction R00261. No gene is listed for this step.
2. 4-Aminobutanoate <=> Succinate semialdehyde. 4-Aminobutanoate + 2-Oxoglutarate <=> Succinate semialdehyde + L-Glutamate (R01648, EC 2.6.1.19). Catalysed by 4-aminobutyrate aminotransferase: gabT (AMK02_CH00095). Alternatively: 4-Aminobutanoate + Pyruvate <=> Succinate semialdehyde + L-Alanine (R10178, EC 2.6.1.96). Catalysed by 4-aminobutyrate---pyruvate transaminase: AMK02_CH02207.
3. Succinate semialdehyde <=> Succinate. Succinate semialdehyde + NAD+ + H2O <=> Succinate + NADH + H+ (R00713, EC 1.2.1.16). Catalysed by succinate-semialdehyde dehydrogenase / glutarate-semialdehyde dehydrogenase: gabD-1 (AMK02_CH00094), AMK02_CH02209, AMK02_PB00034, gabD-2 (AMK02_PC00119), AMK02_PD00295. Alternatively: Succinate semialdehyde + NADP+ + H2O <=> Succinate + NADPH + H+ (R00714, EC 1.2.1.16, 1.2.1.79). Catalysed by succinate-semialdehyde dehydrogenase / glutarate-semialdehyde dehydrogenase: gabD-1, AMK02_CH02209, AMK02_PB00034, gabD-2, AMK02_PD00295.

Pantothenate biosynthesis, valine/L-aspartate => pantothenate (module M00119, partly present):
1. L-Valine <=> 3-Methyl-2-oxobutanoic acid. Reaction R01214 (AMK02_CH01234, ilvE), as in step 5 of module M00019.
2. 3-Methyl-2-oxobutanoic acid <=> 2-Dehydropantoate. 5,10-Methylenetetrahydrofolate + 3-Methyl-2-oxobutanoic acid + H2O <=> Tetrahydrofolate + 2-Dehydropantoate (R01226, EC 2.1.2.11). Catalysed by 3-methyl-2-oxobutanoate hydroxymethyltransferase: panB (AMK02_PD00003), AMK02_PE00459.
3. 2-Dehydropantoate <=> (R)-Pantoate. (R)-Pantoate + NADP+ <=> 2-Dehydropantoate + NADPH + H+ (R02472, EC 1.1.1.169). Catalysed by 2-dehydropantoate 2-reductase: panE (AMK02_CH01760).
4. New starting compound: L-Aspartate <=> beta-Alanine. Reaction R00489. No gene is listed for this step.
5. (R)-Pantoate + beta-Alanine <=> Pantothenate. ATP + (R)-Pantoate + beta-Alanine <=> AMP + Diphosphate + Pantothenate (R02473, EC 6.3.2.1). Catalysed by pantoate--beta-alanine ligase: panC (AMK02_PD00002).

Denitrification, nitrate => nitrogen (module M00529, partly present):
1. Nitrate <=> Nitrite. Reaction R00798 (nasA), as in step 1 of module M00531.
2. Nitrite <=> Nitric oxide. Nitric oxide + H2O + Ferricytochrome c <=> Nitrite + Ferrocytochrome c + H+ (R00783, EC 1.7.2.1). Catalysed by nitrite reductase (NO-forming): nirK (AMK02_PB00167). Alternatively: Nitric oxide + H2O + Oxidized azurin <=> Nitrite + Reduced azurin + H+ (R00785, EC 1.7.2.1). Catalysed by nitrite reductase (NO-forming): nirK.
3. Nitric oxide <=> Nitrous oxide. 2 Nitric oxide + 2 Ferrocytochrome c + 2 H+ <=> Nitrous oxide + 2 Ferricytochrome c + H2O (R00294, EC 1.7.2.5). Catalysed by nitric oxide reductase subunit C: norC (AMK02_PB00157); nitric oxide reductase subunit B: norB (AMK02_PB00158).
4. Nitrous oxide <=> Nitrogen. Reaction R02804. No gene is listed for this step.

Purine degradation, xanthine => urea (module M00546, partly present):
1. Xanthine <=> Urate. Reaction R02103 (xdhA, xdhB), as in step 7 of module M00958.
2. Urate <=> 5-Hydroxyisourate. Urate + NADH + H+ + Oxygen <=> 5-Hydroxyisourate + NAD+ + H2O (R09514, EC 1.14.13.113). Catalysed by FAD-dependent urate hydroxylase: AMK02_PE00229.
3. 5-Hydroxyisourate <=> 5-Hydroxy-2-oxo-4-ureido-2,5-dihydro-1H-imidazole-5-carboxylate. 5-Hydroxyisourate + H2O <=> 5-Hydroxy-2-oxo-4-ureido-2,5-dihydro-1H-imidazole-5-carboxylate (R06601, EC 3.5.2.17). Catalysed by 5-hydroxyisourate hydrolase: AMK02_CH03227.
4. 5-Hydroxy-2-oxo-4-ureido-2,5-dihydro-1H-imidazole-5-carboxylate <=> (S)-Allantoin. Reaction R06604. No gene is listed for this step.
5. (S)-Allantoin <=> Allantoate. (S)-Allantoin + H2O <=> Allantoate (R02425, EC 3.5.2.5). Catalysed by allantoinase: AMK02_CH00365; allantoinase: AMK02_CH03231.
6. Allantoate <=> Urea. Reaction R02422. No gene is listed for this step.

Proline metabolism (module M00972, partly present):
1. L-Ornithine <=> L-Glutamate 5-semialdehyde. L-Ornithine + 2-Oxoglutarate <=> L-Glutamate 5-semialdehyde + L-Glutamate (R00667, EC 2.6.1.13). Catalysed by ornithine--oxo-acid transaminase: rocD (AMK02_CH03976).
2. L-Glutamate 5-semialdehyde <=> (S)-1-Pyrroline-5-carboxylate. L-Glutamate 5-semialdehyde <=> (S)-1-Pyrroline-5-carboxylate + H2O (R03314). Non-enzymatic.
3. (S)-1-Pyrroline-5-carboxylate <=> L-Proline. L-Proline + NAD+ <=> (S)-1-Pyrroline-5-carboxylate + NADH + H+ (R01248, EC 1.5.1.2). Catalysed by pyrroline-5-carboxylate reductase: proC, AMK02_PD00384. Alternatively: Reaction R01251 (proC, AMK02_PD00384), as in step 4 of module M00015.
4. L-Proline <=> (S)-1-Pyrroline-5-carboxylate. Reaction R01253 (putA), as in step 1 of module M00970.

GDP-D-Rha4N biosynthesis, Fru-6P => GDP-D-Rha4N (module M01006, partly present):
1. D-Fructose 6-phosphate <=> D-Mannose 6-phosphate. Reaction R00772. No gene is listed for this step.
2. D-Mannose 6-phosphate <=> D-Mannose 1-phosphate (R01818, EC 5.4.2.8). Catalysed by phosphomannomutase: noeK (AMK02_CH03334); mannose-1-phosphate guanylyltransferase / phosphomannomutase: AMK02_PB00039.
3. D-Mannose 1-phosphate <=> GDP-mannose. GTP + D-Mannose 1-phosphate <=> Diphosphate + GDP-mannose (R00885, EC 2.7.7.13). Catalysed by mannose-1-phosphate guanylyltransferase: noeJ (AMK02_CH03335); mannose-1-phosphate guanylyltransferase / phosphomannomutase: AMK02_PB00039.
4. GDP-mannose <=> GDP-4-dehydro-6-deoxy-D-mannose. Reaction R00888 (noeL-1, noeL-2), as in step 1 of module M01018.
5. GDP-4-dehydro-6-deoxy-D-mannose <=> GDP-4-amino-4,6-dideoxy-alpha-D-mannose. GDP-4-amino-4,6-dideoxy-alpha-D-mannose + 2-Oxoglutarate <=> GDP-4-dehydro-6-deoxy-D-mannose + L-Glutamate (R10460, EC 2.6.1.102). Catalysed by perosamine synthetase: AMK02_CH00235.

Methionine degradation (module M00035, partly present):
1. L-Methionine <=> S-Adenosyl-L-methionine. Orthophosphate + Diphosphate + S-Adenosyl-L-methionine <=> ATP + L-Methionine + H2O (R00177, EC 2.5.1.6). Catalysed by S-adenosylmethionine synthetase: metK (AMK02_CH00387).
2. S-Adenosyl-L-methionine <=> S-Adenosyl-L-homocysteine. S-Adenosyl-L-methionine + DNA cytosine <=> S-Adenosyl-L-homocysteine + 5-Methylcytosine in DNA (R04858, EC 2.1.1.37). Catalysed by DNA (cytosine-5)-methyltransferase 1: AMK02_CH03889.
3. S-Adenosyl-L-homocysteine <=> L-Homocysteine. S-Adenosyl-L-homocysteine + H2O <=> Adenosine + L-Homocysteine (R00192, EC 3.13.2.1). Catalysed by adenosylhomocysteinase: ahcY (AMK02_CH00031).
4. L-Serine + L-Homocysteine <=> L-Cystathionine. Reaction R01290. No gene is listed for this step.

GABA biosynthesis, prokaryotes, putrescine => GABA (module M00136, partly present):
1. Putrescine <=> gamma-L-Glutamylputrescine. Reaction R07414. No gene is listed for this step.
2. gamma-L-Glutamylputrescine <=> gamma-Glutamyl-gamma-aminobutyraldehyde. gamma-L-Glutamylputrescine + H2O + Oxygen <=> gamma-Glutamyl-gamma-aminobutyraldehyde + Ammonia + Hydrogen peroxide (R07415, EC 1.4.3.-). Catalysed by gamma-glutamylputrescine oxidase: ordL (AMK02_CH00747).
3. gamma-Glutamyl-gamma-aminobutyraldehyde <=> 4-(L-gamma-Glutamylamino)butanoate. gamma-Glutamyl-gamma-aminobutyraldehyde + NAD+ + H2O <=> 4-(L-gamma-Glutamylamino)butanoate + NADH + H+ (R07417, EC 1.2.1.99). Catalysed by 4-(gamma-glutamylamino)butanal dehydrogenase: AMK02_PD00337. Alternatively: gamma-Glutamyl-gamma-aminobutyraldehyde + NADP+ + H2O <=> 4-(L-gamma-Glutamylamino)butanoate + NADPH + H+ (R07418, EC 1.2.1.99). Catalysed by 4-(gamma-glutamylamino)butanal dehydrogenase: AMK02_PD00337.
4. 4-(L-gamma-Glutamylamino)butanoate <=> 4-Aminobutanoate. Reaction R07419. No gene is listed for this step.

CMP-KDO biosynthesis, ribulose-5P => CMP-KDO (module M00063, partly present):
1. D-Ribulose 5-phosphate <=> D-Arabinose 5-phosphate. D-Arabinose 5-phosphate <=> D-Ribulose 5-phosphate (R01530, EC 5.3.1.13). Catalysed by arabinose-5-phosphate isomerase: kdsD (AMK02_CH03672).
2. D-Arabinose 5-phosphate <=> 3-Deoxy-D-manno-octulosonate 8-phosphate. 3-Deoxy-D-manno-octulosonate 8-phosphate + Orthophosphate <=> Phosphoenolpyruvate + D-Arabinose 5-phosphate + H2O (R03254, EC 2.5.1.55). Catalysed by 2-dehydro-3-deoxyphosphooctonate aldolase (KDO 8-P synthase): kdsA (AMK02_CH02001).
3. 3-Deoxy-D-manno-octulosonate 8-phosphate <=> 3-Deoxy-D-manno-octulosonate. Reaction R03350. No gene is listed for this step.
4. 3-Deoxy-D-manno-octulosonate <=> CMP-3-deoxy-D-manno-octulosonate. CTP + 3-Deoxy-D-manno-octulosonate <=> Diphosphate + CMP-3-deoxy-D-manno-octulosonate (R03351, EC 2.7.7.38). Catalysed by 3-deoxy-manno-octulosonate cytidylyltransferase (CMP-KDO synthetase): kdsB (AMK02_CH00138).

Isoleucine biosynthesis, pyruvate => 2-oxobutanoate (module M00535, partly present):
1. Pyruvate <=> (R)-2-Methylmalate. Reaction R07399. No gene is listed for this step.
2. (R)-2-Methylmalate <=> 2-Methylmaleate. (R)-2-Methylmalate <=> 2-Methylmaleate + H2O (R03896, EC 4.2.1.35). Catalysed by 3-isopropylmalate/(R)-2-methylmalate dehydratase large subunit: leuC; 3-isopropylmalate/(R)-2-methylmalate dehydratase small subunit: leuD.
3. 2-Methylmaleate <=> D-erythro-3-Methylmalate. 2-Methylmaleate + H2O <=> D-erythro-3-Methylmalate (R03898, EC 4.2.1.35). Catalysed by 3-isopropylmalate/(R)-2-methylmalate dehydratase large subunit: leuC; 3-isopropylmalate/(R)-2-methylmalate dehydratase small subunit: leuD.
4. D-erythro-3-Methylmalate <=> 2-Oxobutanoate. 2-Oxobutanoate + CO2 + NADH + H+ <=> D-erythro-3-Methylmalate + NAD+ (R00994, EC 1.1.1.85). Catalysed by 3-isopropylmalate dehydrogenase: leuB.

dTDP-L-Rha biosynthesis, Glc-1P => dTDP-L-Rha (module M00793, partly present):
1. D-Glucose 1-phosphate <=> dTDP-glucose. dTTP + D-Glucose 1-phosphate <=> Diphosphate + dTDP-glucose (R02328, EC 2.7.7.24). Catalysed by glucose-1-phosphate thymidylyltransferase: rmlA (AMK02_CH00788).
2. dTDP-glucose <=> dTDP-4-oxo-6-deoxy-D-glucose. dTDP-glucose <=> dTDP-4-oxo-6-deoxy-D-glucose + H2O (R06513, EC 4.2.1.46). Catalysed by dTDP-glucose 4,6-dehydratase: rfbB (AMK02_CH00808).
3. dTDP-4-oxo-6-deoxy-D-glucose <=> dTDP-4-dehydro-beta-L-rhamnose (R06514, EC 5.1.3.13). Catalysed by dTDP-4-dehydrorhamnose 3,5-epimerase: rfbC (AMK02_CH00237).
4. dTDP-4-dehydro-beta-L-rhamnose <=> dTDP-L-rhamnose. Reaction R02777. No gene is listed for this step.

Hydroxyproline degradation, trans-4-hydroxy-L-proline => 2-oxoglutarate (module M00948, partly present):
1. Hydroxyproline <=> cis-4-Hydroxy-D-proline (R03296, EC 5.1.1.8). Catalysed by 4-hydroxyproline epimerase: AMK02_PD00331.
2. cis-4-Hydroxy-D-proline <=> 1-Pyrroline-4-hydroxy-2-carboxylate. Reaction R11428. No gene is listed for this step.
3. 1-Pyrroline-4-hydroxy-2-carboxylate <=> 2,5-Dioxopentanoate. 1-Pyrroline-4-hydroxy-2-carboxylate + H2O <=> 2,5-Dioxopentanoate + Ammonia (R02280, EC 3.5.4.22). Catalysed by 1-pyrroline-4-hydroxy-2-carboxylate deaminase: AMK02_PB00053.
4. 2,5-Dioxopentanoate <=> 2-Oxoglutarate. 2,5-Dioxopentanoate + NADP+ + H2O <=> 2-Oxoglutarate + NADPH + H+ (R00264, EC 1.2.1.3). Catalysed by aldehyde dehydrogenase (NAD+): AMK02_PD00293, AMK02_PD00317.

CDP-Tyv biosynthesis, Glc-1P => CDP-Par => CDP-Tyv (module M01029, partly present):
1. D-Glucose 1-phosphate <=> CDP-glucose. CTP + D-Glucose 1-phosphate <=> Diphosphate + CDP-glucose (R00956, EC 2.7.7.33). Catalysed by glucose-1-phosphate cytidylyltransferase: rfbF (AMK02_CH00240).
2. CDP-glucose <=> CDP-4-dehydro-6-deoxy-D-glucose. CDP-glucose <=> CDP-4-dehydro-6-deoxy-D-glucose + H2O (R02426, EC 4.2.1.45). Catalysed by CDP-glucose 4,6-dehydratase: rfbG (AMK02_CH00239).
3. CDP-4-dehydro-6-deoxy-D-glucose <=> CDP-4-dehydro-3,6-dideoxy-D-glucose. Reaction R03391 or R03392. No gene is listed for this step.
4. CDP-4-dehydro-3,6-dideoxy-D-glucose <=> CDP-3,6-dideoxy-D-glucose. Reaction R04265. No gene is listed for this step.
5. CDP-3,6-dideoxy-D-glucose <=> CDP-3,6-dideoxy-D-mannose (R04266, EC 5.1.3.10). Catalysed by CDP-paratose 2-epimerase: AMK02_PA00054.

UDP-MurNAc biosynthesis, anhMurNAc => UDP-MurNAc (module M00996, partly present):
1. 1,6-Anhydro-N-acetyl-beta-muramate <=> N-Acetylmuramic acid 6-phosphate. ATP + 1,6-Anhydro-N-acetyl-beta-muramate + H2O <=> ADP + N-Acetylmuramic acid 6-phosphate (R12755, EC 2.7.1.170). Catalysed by anhydro-N-acetylmuramic acid kinase: anmK (AMK02_CH02326).
2. N-Acetylmuramic acid 6-phosphate <=> N-Acetylmuramate. Reaction R11785. No gene is listed for this step.
3. N-Acetylmuramate <=> N-Acetylmuramic acid alpha-1-phosphate. N-Acetylmuramate + ATP <=> N-Acetylmuramic acid alpha-1-phosphate + ADP (R11024, EC 2.7.1.221). Catalysed by N-acetylmuramate 1-kinase: AMK02_CH00029.
4. N-Acetylmuramic acid alpha-1-phosphate <=> UDP-N-acetylmuramate. N-Acetylmuramic acid alpha-1-phosphate + UTP <=> UDP-N-acetylmuramate + Diphosphate (R11025, EC 2.7.7.99). Catalysed by N-acetyl-alpha-D-muramate 1-phosphate uridylyltransferase: AMK02_CH00028.

GABA biosynthesis, eukaryotes, putrescine => GABA (module M00135, partly present):
1. Putrescine <=> N-Acetylputrescine. Reaction R01156. No gene is listed for this step.
2. N-Acetylputrescine <=> N4-Acetylaminobutanal. N-Acetylputrescine + H2O + Oxygen <=> N4-Acetylaminobutanal + Ammonia + Hydrogen peroxide (R04025, EC 1.4.3.4). Catalysed by monoamine oxidase: AMK02_PE00426.
3. N4-Acetylaminobutanal <=> 4-Acetamidobutanoate. N4-Acetylaminobutanal + NAD+ + H2O <=> 4-Acetamidobutanoate + NADH + H+ (R05050, EC 1.2.1.3). Catalysed by aldehyde dehydrogenase (NAD+): AMK02_PD00293, AMK02_PD00317.
4. 4-Acetamidobutanoate <=> 4-Aminobutanoate. Reaction R01987. No gene is listed for this step.

Galactose degradation, Leloir pathway, galactose => alpha-D-glucose-1P (module M00632, partly present):
1. D-Galactose <=> alpha-D-Galactose (R10619, EC 5.1.3.3). Catalysed by aldose 1-epimerase: AMK02_CH03814, galM (AMK02_CH04160).
2. alpha-D-Galactose <=> alpha-D-Galactose 1-phosphate. Reaction R01092. No gene is listed for this step.
3. alpha-D-Galactose 1-phosphate + UDP-glucose <=> UDP-alpha-D-galactose + D-Glucose 1-phosphate. Reaction R00955. No gene is listed for this step.
4. UDP-alpha-D-galactose <=> UDP-glucose. UDP-glucose <=> UDP-alpha-D-galactose (R00291, EC 5.1.3.2). Catalysed by UDP-glucose 4-epimerase: exoB-2 (AMK02_CH00603), exoB-3 (AMK02_CH04108), AMK02_PB00040.

Catechol ortho-cleavage, catechol => 3-oxoadipate (module M00568, partly present):
1. Catechol <=> cis,cis-Muconate. Catechol + Oxygen <=> cis,cis-Muconate (R00817, EC 1.13.11.1). Catalysed by catechol 1,2-dioxygenase: AMK02_CH02369.
2. cis,cis-Muconate <=> (S)-5-Oxo-2,5-dihydrofuran-2-acetate. Reaction R06989. No gene is listed for this step.
3. (S)-5-Oxo-2,5-dihydrofuran-2-acetate <=> 2-Oxo-2,3-dihydrofuran-5-acetate. Reaction R06990. No gene is listed for this step.
4. 2-Oxo-2,3-dihydrofuran-5-acetate <=> 3-Oxoadipate. 2-Oxo-2,3-dihydrofuran-5-acetate + H2O <=> 3-Oxoadipate (R02991, EC 3.1.1.24). Catalysed by 3-oxoadipate enol-lactonase: pcaD (AMK02_PE00071).

Aerobactin biosynthesis, lysine => aerobactin (module M00918, partly present):
1. L-Lysine <=> N6-Hydroxy-L-lysine. L-Lysine + Oxygen + NADPH + H+ <=> N6-Hydroxy-L-lysine + NADP+ + H2O (R00448, EC 1.14.13.59). Catalysed by lysine N6-hydroxylase: AMK02_PC00354, iucD (AMK02_PD00403).
2. N6-Hydroxy-L-lysine <=> N6-Acetyl-N6-hydroxy-L-lysine. Acetyl-CoA + N6-Hydroxy-L-lysine <=> CoA + N6-Acetyl-N6-hydroxy-L-lysine (R03168, EC 2.3.1.102). Catalysed by acetyl CoA:N6-hydroxylysine acetyl transferase: iucB (AMK02_PD00406).
3. N6-Acetyl-N6-hydroxy-L-lysine + Citrate <=> N2-Citryl-N6-acetyl-N6-hydroxy-L-lysine. Reaction R10090. No gene is listed for this step.
4. N2-Citryl-N6-acetyl-N6-hydroxy-L-lysine <=> Aerobactin. Reaction R10091. No gene is listed for this step.

GDP-DDmanHep biosynthesis, sedoheptulose-7P => GDP-DDmanHep (module M01028, partly present):
1. Sedoheptulose 7-phosphate <=> D-glycero-alpha-D-manno-Heptose 7-phosphate (R09769, EC 5.3.1.28). Catalysed by D-sedoheptulose 7-phosphate isomerase: gmhA (AMK02_PB00044).
2. D-glycero-alpha-D-manno-Heptose 7-phosphate <=> D-glycero-alpha-D-manno-Heptose 1,7-bisphosphate. D-glycero-alpha-D-manno-Heptose 7-phosphate + ATP <=> D-glycero-alpha-D-manno-Heptose 1,7-bisphosphate + ADP (R09770, EC 2.7.1.168). Catalysed by D-glycero-alpha-D-manno-heptose-7-phosphate kinase: AMK02_PB00038.
3. D-glycero-alpha-D-manno-Heptose 1,7-bisphosphate <=> D-glycero-alpha-D-manno-Heptose 1-phosphate. Reaction R09771. No gene is listed for this step.
4. D-glycero-alpha-D-manno-Heptose 1-phosphate <=> GDP-D-glycero-alpha-D-manno-heptose. Reaction R09772. No gene is listed for this step.

Further reactions:
  3-Hydroxypropionyl-CoA <=> Propenoyl-CoA. 3-Hydroxypropionyl-CoA <=> Propenoyl-CoA + H2O (R03045, EC 4.2.1.17). Catalysed by enoyl-CoA hydratase: fadB; 3-hydroxyacyl-CoA dehydrogenase / enoyl-CoA hydratase / 3-hydroxybutyryl-CoA epimerase: fadJ.
  Catechol <=> 2-Hydroxymuconate semialdehyde. Catechol + Oxygen <=> 2-Hydroxymuconate semialdehyde (R00816, EC 1.13.11.2). Catalysed by catechol 2,3-dioxygenase: AMK02_CH01275.
  4-Methylcatechol <=> 2-Hydroxy-5-methyl-cis,cis-muconic semialdehyde. 4-Methylcatechol + Oxygen <=> 2-Hydroxy-5-methyl-cis,cis-muconic semialdehyde (R05295, EC 1.13.11.2). Catalysed by catechol 2,3-dioxygenase: AMK02_CH01275.
  Pyruvate <=> Oxaloacetate. ATP + Pyruvate + HCO3- <=> ADP + Orthophosphate + Oxaloacetate (R00344, EC 6.4.1.1). Catalysed by pyruvate carboxylase: pyc (AMK02_CH04127).
  Acetoacetyl-CoA <=> (R)-3-Hydroxybutanoyl-CoA. (R)-3-Hydroxybutanoyl-CoA + NADP+ <=> Acetoacetyl-CoA + NADPH + H+ (R01977, EC 1.1.1.36). Catalysed by acetoacetyl-CoA reductase: phbB (AMK02_CH04145).
  (2S)-Ethylmalonyl-CoA <=> (2R)-Ethylmalonyl-CoA (R09979, EC 5.1.99.1). Catalysed by methylmalonyl-CoA/ethylmalonyl-CoA epimerase: AMK02_CH01658.
  2-Oxoglutarate <=> L-Glutamate. L-Glutamate + NADP+ + H2O <=> 2-Oxoglutarate + Ammonia + NADPH + H+ (R00248, EC 1.4.1.13). Catalysed by glutamate synthase (NADPH) large chain: gltB (AMK02_CH03679); glutamate synthase (NADPH) small chain: gltD (AMK02_CH03678).
  5'-Methylthioadenosine <=> 5-Methylthio-D-ribose. 5'-Methylthioadenosine + H2O <=> Adenine + 5-Methylthio-D-ribose (R01401, EC 3.2.2.9). Catalysed by adenosylhomocysteine nucleosidase: AMK02_CH00311.
  5'-Methylthioadenosine <=> S-Methyl-5-thio-D-ribose 1-phosphate. 5'-Methylthioadenosine + Orthophosphate <=> Adenine + S-Methyl-5-thio-D-ribose 1-phosphate (R01402, EC 2.4.2.28). Catalysed by purine-nucleoside/S-methyl-5'-thioadenosine phosphorylase / adenosine deaminase: AMK02_CH03109.
  4-Methylthio-2-oxobutanoic acid <=> L-Methionine. 4-Methylthio-2-oxobutanoic acid + L-Glutamate <=> L-Methionine + 2-Oxoglutarate (R07396, EC 2.6.1.57). Catalysed by aromatic-amino-acid transaminase: AMK02_PD00224.
  Geranylgeranyl diphosphate <=> Prephytoene diphosphate. 2 Geranylgeranyl diphosphate <=> Diphosphate + Prephytoene diphosphate (R02065, EC 2.5.1.32). Catalysed by 15-cis-phytoene synthase: AMK02_CH01887.
  Prephytoene diphosphate <=> 15-cis-Phytoene. Prephytoene diphosphate <=> Diphosphate + 15-cis-Phytoene (R04218, EC 2.5.1.32). Catalysed by 15-cis-phytoene synthase: AMK02_CH01887.
  (5S,6S)-6-Amino-5-hydroxycyclohexa-1,3-diene-1-carboxylate <=> (1R,6S)-6-Amino-5-oxocyclohex-2-ene-1-carboxylate (R09707, EC 5.3.3.17). Catalysed by trans-2,3-dihydro-3-hydroxyanthranilate isomerase: AMK02_CH02810, AMK02_CH03612.
  5-Oxopentanoate <=> Glutarate. 5-Oxopentanoate + NAD+ + H2O <=> Glutarate + NADH + H+ (R02401, EC 1.2.1.20). Catalysed by succinate-semialdehyde dehydrogenase / glutarate-semialdehyde dehydrogenase: gabD-1, AMK02_CH02209, AMK02_PB00034, gabD-2, AMK02_PD00295.
  Glutarate <=> Glutaryl-CoA. Glutarate + Succinyl-CoA <=> Glutaryl-CoA + Succinate (R13035, EC 2.8.3.-). Catalysed by glutaryl-CoA transferase: AMK02_CH02977.
  Glutaryl-CoA <=> Crotonoyl-CoA. Glutaryl-CoA + Electron-transferring flavoprotein <=> Crotonoyl-CoA + Reduced electron-transferring flavoprotein + CO2 (R02488, EC 1.3.8.6). Catalysed by glutaryl-CoA dehydrogenase: gcdH (AMK02_PE00283).
  D-Lysine <=> 6-Amino-2-oxohexanoate (R13034). Catalysed by D-lysine oxidase: AMK02_CH00781.
  L-Pipecolate <=> (S)-2,3,4,5-Tetrahydropyridine-2-carboxylate. (S)-2,3,4,5-Tetrahydropyridine-2-carboxylate <=> L-Pipecolate (R08414). Catalysed by L-pipecolate oxidase: AMK02_CH04180.
  L-2-Aminoadipate 6-semialdehyde <=> L-2-Aminoadipate (R13037). Catalysed by L-aminoadipate-semialdehyde dehydrogenase: AMK02_CH04181.
  2-Oxoadipate <=> (R)-2-Hydroxyglutarate. 2-Oxoadipate + Oxygen <=> (R)-2-Hydroxyglutarate + CO2 (R13011, EC 1.13.11.93). Catalysed by 2-oxoadipate dioxygenase/decarboxylase: AMK02_CH04179.
  (R)-2-Hydroxyglutarate <=> 2-Oxoglutarate (R13036, EC 1.1.-.-). Catalysed by (R)-2-hydroxyglutarate dehydrogenase: AMK02_PA00077.
  Hydroxypyruvate <=> D-Glycerate. D-Glycerate + NAD+ <=> Hydroxypyruvate + NADH + H+ (R01388, EC 1.1.1.26, 1.1.1.81). Catalysed by glyoxylate reductase: gyaR-1 (AMK02_CH00143); glyoxylate/hydroxypyruvate reductase: ghrA-1 (AMK02_CH00186), ghrA-2 (AMK02_PD00291).
  D-Glycerate <=> 2-Phospho-D-glycerate. D-Glycerate + ATP <=> 2-Phospho-D-glycerate + ADP (R08572, EC 2.7.1.165). Catalysed by glycerate 2-kinase: ttuD (AMK02_CH01844).
  2-Phosphoglycolate <=> Glycolate. 2-Phosphoglycolate + H2O <=> Glycolate + Orthophosphate (R01334, EC 3.1.3.18). Catalysed by phosphoglycolate phosphatase: AMK02_CH00884, AMK02_CH02304, gph (AMK02_CH02449).
  Glycolate + Oxygen <=> Glyoxylate + Hydrogen peroxide (R00475, EC 1.1.3.15). Catalysed by glycolate dehydrogenase FAD-linked subunit: glcD (AMK02_CH00847); glycolate dehydrogenase FAD-binding subunit: glcE (AMK02_CH00848); glycolate dehydrogenase iron-sulfur subunit: glcF (AMK02_CH00849).
  Hydroxypyruvate <=> D-Glycerate. D-Glycerate + NADP+ <=> Hydroxypyruvate + NADPH + H+ (R01392, EC 1.1.1.79, 1.1.1.81). Catalysed by glyoxylate/hydroxypyruvate reductase: ghrA-1, ghrA-2.
  Demethylmenaquinol <=> Menaquinol. Demethylmenaquinol + S-Adenosyl-L-methionine <=> Menaquinol + S-Adenosyl-L-homocysteine (R09736, EC 2.1.1.163). Catalysed by demethylmenaquinone methyltransferase / 2-methoxy-6-polyprenyl-1,4-benzoquinol methylase: ubiE.
  Xylitol <=> D-Xylulose. Xylitol + NAD+ <=> D-Xylulose + NADH + H+ (R01896, EC 1.1.1.14, 1.1.1.9). Catalysed by L-iditol 2-dehydrogenase: AMK02_PC00382; D-xylulose reductase: AMK02_PE00279.
  D-Xylulose <=> D-Xylulose 5-phosphate. ATP + D-Xylulose <=> ADP + D-Xylulose 5-phosphate (R01639, EC 2.7.1.17). Catalysed by xylulokinase: xylB (AMK02_CH03768).
  trans-Cinnamate <=> cis-3-(3-Carboxyethenyl)-3,5-cyclohexadiene-1,2-diol. trans-Cinnamate + Oxygen + NADH + H+ <=> cis-3-(3-Carboxyethenyl)-3,5-cyclohexadiene-1,2-diol + NAD+ (R06783, EC 1.14.12.19). Catalysed by 3-phenylpropionate/trans-cinnamate dioxygenase ferredoxin reductase component: AMK02_CH01392, AMK02_CH02732, AMK02_PE00460; 3-phenylpropionate/trans-cinnamate dioxygenase ferredoxin component: AMK02_CH02730, AMK02_PE00461.
  4-Methylbenzyl alcohol <=> p-Tolualdehyde. 4-Methylbenzyl alcohol + NAD+ <=> p-Tolualdehyde + NADH + H+ (R05282, EC 1.1.1.90). Catalysed by aryl-alcohol dehydrogenase: AMK02_PC00150, AMK02_PC00157.
  2-Methylbenzyl alcohol <=> 2-Methylbenzaldehyde. 2-Methylbenzyl alcohol + NAD+ <=> 2-Methylbenzaldehyde + NADH + H+ (R05348, EC 1.1.1.90). Catalysed by aryl-alcohol dehydrogenase: AMK02_PC00150, AMK02_PC00157.
  3-Methylbenzyl alcohol <=> 3-Methylbenzaldehyde. 3-Methylbenzyl alcohol + NAD+ <=> 3-Methylbenzaldehyde + NADH + H+ (R05347, EC 1.1.1.90). Catalysed by aryl-alcohol dehydrogenase: AMK02_PC00150, AMK02_PC00157.
  (GlcA)2 (GlcN)1 (GlcNAc)1 (LIdoA)1 (S)3 <=> (GlcA)2 (GlcN)1 (GlcNAc)1 (S)3. G13035 + H2O <=> G13036 + L-Iduronic acid (R07813, EC 3.2.1.76). Catalysed by L-iduronidase: AMK02_PB00064.
  5-Carboxy-2-pentenoyl-CoA <=> (3S)-3-Hydroxyadipyl-CoA. 5-Carboxy-2-pentenoyl-CoA + H2O <=> (3S)-3-Hydroxyadipyl-CoA (R06942, EC 4.2.1.17). Catalysed by enoyl-CoA hydratase: fadB; 3-hydroxyacyl-CoA dehydrogenase / enoyl-CoA hydratase / 3-hydroxybutyryl-CoA epimerase: fadJ.
  (3S)-3-Hydroxyadipyl-CoA <=> 3-Oxoadipyl-CoA. (3S)-3-Hydroxyadipyl-CoA + NAD+ <=> 3-Oxoadipyl-CoA + NADH + H+ (R06941, EC 1.1.1.157, 1.1.1.35). Catalysed by 3-hydroxybutyryl-CoA dehydrogenase: hbdA (AMK02_CH03915); 3-hydroxyacyl-CoA dehydrogenase / enoyl-CoA hydratase / 3-hydroxybutyryl-CoA epimerase: fadJ.
  Coproporphyrin III <=> Fe-coproporphyrin III. Fe-coproporphyrin III + 2 H+ <=> Coproporphyrin III + Fe2+ (R11329, EC 4.99.1.9). Catalysed by protoporphyrin/coproporphyrin ferrochelatase: hemH.
  Oxaloacetate <=> Phosphoenolpyruvate. ATP + Oxaloacetate <=> ADP + Phosphoenolpyruvate + CO2 (R00341, EC 4.1.1.49). Catalysed by phosphoenolpyruvate carboxykinase (ATP): pckA (AMK02_CH00037).
  L-Galactose <=> L-Galactono-1,4-lactone. L-Galactose + NAD+ <=> L-Galactono-1,4-lactone + NADH + H+ (R07675, EC 1.1.1.122). Catalysed by D-threo-aldose 1-dehydrogenase: AMK02_CH00510, AMK02_PD00358.
  Oxaloacetate <=> L-Aspartate. L-Aspartate + 2-Oxoglutarate <=> Oxaloacetate + L-Glutamate (R00355, EC 2.6.1.1). Catalysed by aspartate aminotransferase: AMK02_CH02039, aatA-1, aatA-2.
  CO2 <=> Formylmethanofuran. Formylmethanofuran + 2 Oxidized ferredoxin + H2O <=> Methanofuran + 2 Reduced ferredoxin + CO2 + 2 H+ (R03015, EC 1.2.7.12). Catalysed by 4Fe-4S ferredoxin: AMK02_CH02746.
  Glycine <=> 5-Aminolevulinate. Succinyl-CoA + Glycine <=> 5-Aminolevulinate + CoA + CO2 (R00830, EC 2.3.1.37). Catalysed by 5-aminolevulinate synthase: hemA-1 (AMK02_CH03970), hemA-2 (AMK02_PB00132).
  Sirohydrochlorin <=> Siroheme. Siroheme + 2 H+ <=> Fe2+ + Sirohydrochlorin (R02864, EC 4.99.1.4). Catalysed by uroporphyrin-III C-methyltransferase / precorrin-2 dehydrogenase / sirohydrochlorin ferrochelatase: cysG.
  N-Acetyl-L-citrulline <=> L-Citrulline. N-Acetyl-L-citrulline + H2O <=> Acetate + L-Citrulline (R09107, EC 3.5.1.16). Catalysed by acetylornithine deacetylase: argE.
  Anthraniloyl-CoA <=> 2-Methylquinolin-4-ol. Anthraniloyl-CoA + 2 Malonyl-CoA <=> 2-Methylquinolin-4-ol + 3 CO2 + 3 CoA (R12049, EC 2.3.1.-). Catalysed by acyl carrier protein: acpP (AMK02_CH01500).
  Indoleglycerol phosphate <=> Indole. Indoleglycerol phosphate <=> Indole + D-Glyceraldehyde 3-phosphate (R02340, EC 4.2.1.20). Catalysed by tryptophan synthase alpha chain: trpA; tryptophan synthase beta chain: trpB.
  Nitrogen <=> Ammonia. 16 ATP + Nitrogen + 8 Reduced ferredoxin + 8 H+ + 16 H2O <=> 16 Orthophosphate + 16 ADP + 8 Oxidized ferredoxin + 2 Ammonia + Hydrogen (R05185, EC 1.18.6.1). Catalysed by nitrogenase molybdenum-iron protein alpha chain: nifD-1 (AMK02_PC00256), nifD-2 (AMK02_PC00345); nitrogenase iron protein NifH: nifH-1 (AMK02_PC00257), nifH-2 (AMK02_PC00306), nifH-3 (AMK02_PC00346); nitrogenase molybdenum-iron protein beta chain: nifK-1 (AMK02_PC00255), nifK-2 (AMK02_PC00344).
  Acetate <=> Acetyl phosphate. ATP + Acetate <=> ADP + Acetyl phosphate (R00315, EC 2.7.2.1). Catalysed by acetate kinase: ackA (AMK02_CH03544).
  Acetate <=> Acetyl-CoA. ATP + Acetate + CoA <=> AMP + Diphosphate + Acetyl-CoA (R00235, EC 6.2.1.1). Catalysed by acetyl-CoA synthetase: AMK02_CH03881, acsA (AMK02_CH04248).
  L-Gulonate <=> L-Gulono-1,4-lactone. L-Gulono-1,4-lactone + H2O <=> L-Gulonate (R02933, EC 3.1.1.17). Catalysed by gluconolactonase: AMK02_CH03826, AMK02_PB00211, AMK02_PD00429.
  5,10-Methylenetetrahydrofolate <=> 5-Methyltetrahydrofolate. 5-Methyltetrahydrofolate + NAD+ <=> 5,10-Methylenetetrahydrofolate + NADH + H+ (R07168, EC 1.5.1.54). Catalysed by methylenetetrahydrofolate reductase (NADH): metF (AMK02_CH02970).
  L-4-Hydroxyphenylglycine + L-Arginine + L-Serine <=> Nocardicin G. 5 ATP + 3 L-4-Hydroxyphenylglycine + L-Arginine + L-Serine + H2O <=> 5 AMP + 5 Diphosphate + Nocardicin G + L-4-Hydroxyphenylglycyl-L-arginine (R10880). Catalysed by MbtH protein: AMK02_PD00405.
  5-Aminopentanal <=> 5-Aminopentanoate. 5-Aminopentanal + NAD+ + H2O <=> 5-Aminopentanoate + NADH + H+ (R12215, EC 1.2.1.19). Catalysed by aminobutyraldehyde dehydrogenase: prr (AMK02_CH03783).
  Thiamin monophosphate <=> Thiamine. Thiamin monophosphate + H2O <=> Thiamine + Orthophosphate (R02135, EC 3.1.3.1). Catalysed by alkaline phosphatase: AMK02_CH04235.
  Thiamine <=> Thiamin diphosphate. ATP + Thiamine <=> AMP + Thiamin diphosphate (R00619, EC 2.7.6.2). Catalysed by thiamine pyrophosphokinase: AMK02_CH04156.
  2-trans,6-trans-Farnesal <=> Farnesoic acid. 2-trans,6-trans-Farnesal + NAD+ + H2O <=> Farnesoic acid + NADH + H+ (R08146, EC 1.2.1.3). Catalysed by aldehyde dehydrogenase (NAD+): AMK02_PD00293, AMK02_PD00317.
  Maleic acid <=> Fumarate (R01087, EC 5.2.1.1). Catalysed by maleate isomerase: eutA (AMK02_PD00143).
  L-Threonine <=> 2-Oxobutanoate. L-Threonine <=> 2-Oxobutanoate + Ammonia (R00996, EC 4.3.1.19). Catalysed by threonine dehydratase: ilvA, AMK02_CH03650, eutB, tdcB; L-serine/L-threonine ammonia-lyase: AMK02_CH04228.
  (Gal)1 (GlcNAc)2 (S)1 <=> (Gal)1 (GlcNAc)1 (S)1. G13074 + H2O <=> G01391 + N-Acetyl-D-glucosamine (R07809, EC 3.2.1.52). Catalysed by hexosaminidase: AMK02_CH03808, AMK02_PE00414.
  (Gal)1 (GlcNAc)2 (S)2 <=> (Gal)1 (GlcNAc)1 (S)1. G13073 + H2O <=> G01391 + N-Acetyl-D-glucosamine 6-sulfate (R07810, EC 3.2.1.52). Catalysed by hexosaminidase: AMK02_CH03808, AMK02_PE00414.
